Gluconeogenesis from L-Malic Acid (SMP0399470)

Organism: Escherichia sp. 4_1_40B
Category: Metabolite Pathway / Metabolic
Propagated by homology from SMP0000839

Description
Gluconeogenesis from L-malic acid starts from the introduction of L-malic acid into cytoplasm either through a C4 dicarboxylate / orotate:H+ symporter or a dicarboxylate transporter (succinic acid antiporter). L-malic acid is then metabolized through 3 possible ways: NAD driven malate dehydrogenase resulting in oxalacetic acid, NADP driven malate dehydrogenase B resulting pyruvic acid or malate dehydrogenase, NAD-requiring resulting in pyruvic acid. Oxalacetic acid is processed by phosphoenolpyruvate carboxykinase (ATP driven) while pyruvic acid is processed by phosphoenolpyruvate synthetase resulting in phosphoenolpyruvic acid. This compound is dehydrated by enolase resulting in an 2-phosphoglyceric acid which is then isomerized by 2,3-bisphosphoglycerate-independent phosphoglycerate mutase resulting in a 3-phosphoglyceric acid which is phosphorylated by an ATP driven phosphoglycerate kinase resulting in a glyceric acid 1,3-biphosphate. This compound undergoes an NADH driven glyceraldehyde 3-phosphate dehydrogenase reaction resulting in a D-Glyceraldehyde 3-phosphate which is first isomerized into dihydroxyacetone phosphate through an triosephosphate isomerase. D-glyceraldehyde 3-phosphate and Dihydroxyacetone phosphate react through a fructose biphosphate aldolase protein complex resulting in a fructose 1,6-biphosphate. Fructose 1,6-biphosphateis is metabolized by a fructose-1,6-bisphosphatase resulting in a Beta-D-fructofuranose 6-phosphate which is then isomerized into a Beta-D-glucose 6-phosphate through a glucose-6-phosphate isomerase.